One subsystem of AGORA2 Klebsiella pneumoniae VAKPC254, a genome-scale metabolic model of Klebsiella pneumoniae VAKPC254, version 2.01: 19 reactions and 47 genes.
Reactions are grouped by the subsystem they have in other AGORA2 strains.

1. 2-Hydroxy-3-oxoadipate glyoxylate-lyase (carboxylating)
   2-Hydroxy-3-oxoadipate + CO2 ⇌ 2-Oxoglutarate + glyoxylate + H+  (cytoplasm)
   Genes: HK37_RS14320

2. Glyoxylate Oxidase
   glyoxylate + H2O + NAD+ → 2 H+ + NADH + oxalate(2-)  (cytoplasm)
   Genes: WP_004150814.1 or WP_004152003.1 or WP_004151568.1 or HK37_RS10930 or WP_004151035.1 or WP_004151810.1 or WP_004151779.1 or HK37_RS06995 or HK37_RS02130 or WP_002901243.1

3. Glyoxylate synthase, reversible, EC 2.3.3.9
   CoA + H+ + L-malate ⇌ Acetyl-CoA + glyoxylate + H2O  (cytoplasm)
   Genes: 1284825.3.2644_44.peg

4. Glycolate dehydrogenase (NAD), EC 1.1.1.26
   glyoxylate + H+ + NADH → glycolate + NAD+  (cytoplasm)
   Genes: unknown gene and WP_002901726.1

5. Glycolate Dehydrogenase (NADP), EC 1.1.1.79
   glyoxylate + H+ + NADPH → glycolate + NADP+  (cytoplasm)
   Genes: unknown gene and WP_002901726.1

6. N,N-Dimethylformamide amidohydrolase
   DMF|N,N-Dimethylmethanamide|N,N-Dimethylformamide + H2O ⇌ Dimethylamine + Formate  (cytoplasm)
   Genes: HK37_RS23485

7. Formate Dehydrogenase, EC 1.2.1.2
   Formate + NAD+ → CO2 + NADH  (cytoplasm)
   Genes: HK37_RS20110 or HK37_RS20125 or HK37_RS20120 or HK37_RS20115 or HK37_RS04245 or HK37_RS24465 or HK37_RS24460 or HK37_RS24450 or HK37_RS24455 or HK37_RS24470

8. formamidase, EC 3.5.1.49
   Formamide + H2O → Formate + Ammonium  (cytoplasm)

9. Glycolaldehyde Dehydrogenase, EC 1.2.1.21
   glycolaldehyde + H2O + NAD+ → glycolate + 2 H+ + NADH  (cytoplasm)
   Genes: HK37_RS04990

10. Glycoaldehyde:CO2 ligase, EC 4.1.1.40
   CO2 + glycolaldehyde → H+ + 3-hydroxypyruvate  (cytoplasm)
   Genes: HK37_RS22485 or WP_002916291.1 or WP_004143067.1 or HK37_RS05465 or HK37_RS07235 or HK37_RS24695 or WP_002882947.1

11. hydroxypyruvate isomerase, EC 5.3.1.22
   3-hydroxypyruvate ⇌ 2-Hydroxy-3-oxopropanoate  (cytoplasm)
   Genes: HK37_RS01820

12. tartronate semialdehyde reductase irreversible
   2-Hydroxy-3-oxopropanoate + H+ + NADH → D-glycerate + NAD+  (cytoplasm)
   Genes: HK37_RS15770 or WP_002917952.1 or WP_002917952.1 or HK37_RS15770

13. Glycerate Kinase, EC 2.7.1.165, 2.7.1.31
   ATP + D-glycerate → D-Glycerate 2-phosphate + ADP + H+  (cytoplasm)
   Genes: WP_002907739.1 or HK37_RS14125 or HK37_RS17935

14. (R,R)-tartrate carboxy-lyase (D-glycerate-forming), EC 4.1.1.73
   H+ + L-tartrate ⇌ CO2 + D-glycerate  (cytoplasm)
   Genes: (HK37_RS06175 or HK37_RS23710) and (HK37_RS06175 or HK37_RS23710)

15. tartronate semialdehyde reductase, NADP, EC 1.1.1.60
   2-Hydroxy-3-oxopropanoate + H+ + NADPH ⇌ D-glycerate + NADP+  (cytoplasm)
   Genes: HK37_RS15770 or WP_002917952.1 or HK37_RS15770 or WP_002917952.1

16. lacaldehyde reductase (S-propane-1,2-diol forming), EC 1.1.1.77
   H+ + (S)-lactaldehyde + NADH ⇌ (S)-propane-1,2-diol + NAD+  (cytoplasm)
   Genes: WP_004151075.1 or HK37_RS07995 or WP_002882871.1 or WP_004151075.1 or HK37_RS07995 or WP_002882871.1

17. Phosphoglycolate Phosphatase, EC 3.1.3.18
   2-phosphonatoglycolate(3-) + H2O → glycolate + phosphate  (cytoplasm)
   Genes: HK37_RS09295 or WP_002920257.1

18. tartrate dehydrogenase, EC 1.1.1.93
   NAD+ + L-tartrate ⇌ H+ + NADH + Oxaloglycolate  (cytoplasm)
   Genes: ((HK37_RS23710 or HK37_RS06175) and (HK37_RS06175 or HK37_RS23710)) or WP_002898577.1 or WP_002901724.1 or HK37_RS23710 or HK37_RS06175

19. meso-Tartaric acid:NAD+ oxidoreductase, EC 1.1.1.93
   NAD+ + meso-Tartrate ⇌ H+ + NADH + Oxaloglycolate  (cytoplasm)
   Genes: ((HK37_RS06175 or HK37_RS23710) and (HK37_RS06175 or HK37_RS23710)) or HK37_RS06175 or WP_002901724.1 or WP_002898577.1 or HK37_RS23710

Subsystem: Glyoxylate and dicarboxylate metabolism